Xenobiotic tolerance in an organism or community that the file does not name
Subsystem of SRR9205627.asm1 (Gibbons-Lab/2021_microbiome_course_data), a genome-scale metabolic model of an organism or community that the file does not name. It holds 11 reactions and 4 genes.
The model file names no subsystems; reactions are grouped by the subsystem or pathway that their identifiers have in BiGG, VMH, KEGG or MetaCyc, so a group may be only a fragment of its pathway.

reaction | equation | compartment | EC | gene rule | PMID
TNTR1: TNT nitroreductase 4 Hydroxylamino 2 6 dinitrotoluene | H+ + 2 Nicotinamide adenine dinucleotide phosphate - reduced + 2 4 6 Trinitrotoluene → 4 Hydroxylamino 2 6 dinitrotoluene + H2O + 2 Nicotinamide adenine dinucleotide phosphate | cytosol | - | k141_75_232 | -
TNTHAC1: 2 4 6 dinitrotoluene meisenheimer dihydrideTNT derived hydroxylamines condensation | 4 Hydroxylamino 2 6 dinitrotoluene + 2 4 6 trinitrotoluene Meisenheimer dihydride complex → N N bis 3 5 dinitrotolyl amine + H2O + Nitrite | cytosol | - | none (spontaneous) | -
DNTAep: N N bis 3 5 dinitrotolyl  amine extrusion pump | N N bis 3 5 dinitrotolyl amine [cytosol] + H+ [periplasm] → N N bis 3 5 dinitrotolyl amine [extracellular space] + H+ [cytosol] | several | - | k141_41_131 and k141_41_132 and k141_41_133 | -
TNTR1x: TNT nitroreductase 4 Hydroxylamino 2 6 dinitrotoluene | H+ + 2 Nicotinamide adenine dinucleotide - reduced + 2 4 6 Trinitrotoluene → 4 Hydroxylamino 2 6 dinitrotoluene + H2O + 2 Nicotinamide adenine dinucleotide | cytosol | - | k141_75_232 | -
TNTR2: TNT nitroreductase 2 Hydroxylamino 4 6 dinitrotoluene | H+ + 2 Nicotinamide adenine dinucleotide phosphate - reduced + 2 4 6 Trinitrotoluene → 2 Hydroxylamino 4 6 dinitrotoluene + H2O + 2 Nicotinamide adenine dinucleotide phosphate | cytosol | - | k141_75_232 | -
TNTHAC2: 2 4 6 dinitrotoluene meisenheimer dihydrideTNT derived hydroxylamines condensation | 2 Hydroxylamino 4 6 dinitrotoluene + 2 4 6 trinitrotoluene Meisenheimer dihydride complex → N 2 methyl 3 5 dinitrophenyl 4 methyl 3 5 dinitroaniline + H2O + Nitrite | cytosol | - | none (spontaneous) | -
MDNTHAep: N  2 methyl 3 5 dinitrophenyl  4 methyl 3 5 dinitroaniline extrusion pump | N 2 methyl 3 5 dinitrophenyl 4 methyl 3 5 dinitroaniline [cytosol] + H+ [periplasm] → N 2 methyl 3 5 dinitrophenyl 4 methyl 3 5 dinitroaniline [extracellular space] + H+ [cytosol] | several | - | k141_41_131 and k141_41_132 and k141_41_133 | -
TNTR2x: TNT nitroreductase 2 Hydroxylamino 4 6 dinitrotoluene | H+ + 2 Nicotinamide adenine dinucleotide - reduced + 2 4 6 Trinitrotoluene → 2 Hydroxylamino 4 6 dinitrotoluene + H2O + 2 Nicotinamide adenine dinucleotide | cytosol | - | k141_75_232 | -
TNTR3: TNT nitroreductase Meisenheimer monohydride complex forming | H+ + Nicotinamide adenine dinucleotide phosphate - reduced + 2 2 4 6 Trinitrotoluene → Nicotinamide adenine dinucleotide phosphate + 2 2 4 6 Trinitrotoluene Meisenheimer monohydride complex | cytosol | - | - | -
TNTR4: TNT nitroreductase Meisenheimer dihydride complex forming | H+ + Nicotinamide adenine dinucleotide phosphate - reduced + 2 2 4 6 Trinitrotoluene Meisenheimer monohydride complex → Nicotinamide adenine dinucleotide phosphate + 2 2 4 6 trinitrotoluene Meisenheimer dihydride complex | cytosol | - | - | -
TNTep: 2 4 6 trinitrotoluene extrusion pump | H+ [periplasm] + 2 4 6 Trinitrotoluene [cytosol] → H+ [cytosol] + 2 4 6 Trinitrotoluene [extracellular space] | several | - | k141_41_131 and k141_41_132 and k141_41_133 | -